Cardiolipin Biosynthesis CL(15:0/16:0/i-18:0/22:0) (SMP0204862)

Organism: Homo sapiens
Category: Metabolite Pathway / Metabolic

Summary
Cardiolipin (CL) is an important component of the inner mitochondrial membrane where it constitutes about 20% of the total lipid composition. It is essential for the optimal function of numerous enzymes that are involved in mitochondrial energy metabolism (Wikipedia). Cardiolipin biosynthesis occurs mainly in the mitochondria, but there also exists an alternative synthesis route for CDP-diacylglycerol that takes place in the endoplasmic reticulum. This second route may supplement this pathway. All membrane-localized enzymes are coloured dark green in the image. First, dihydroxyacetone phosphate (or glycerone phosphate) from glycolysis is used by the cytosolic enzyme glycerol-3-phosphate dehydrogenase [NAD(+)] to synthesize sn-glycerol 3-phosphate. Second, the mitochondrial outer membrane enzyme glycerol-3-phosphate acyltransferase esterifies an acyl-group to the sn-1 position of sn-glycerol 3-phosphate to form 1-acyl-sn-glycerol 3-phosphate (lysophosphatidic acid or LPA). Third, the enzyme 1-acyl-sn-glycerol-3-phosphate acyltransferase converts LPA into phosphatidic acid (PA or 1,2-diacyl-sn-glycerol 3-phosphate) by esterifying an acyl-group to the sn-2 position of the glycerol backbone. PA is then transferred to the inner mitochondrial membrane to continue cardiolipin synthesis. Fourth, magnesium-dependent phosphatidate cytidylyltransferase catalyzes the conversion of PA into CDP-diacylglycerol. Fifth, CDP-diacylglycerol--glycerol-3-phosphate 3-phosphatidyltransferase synthesizes phosphatidylglycerophosphate (PGP). Sixth, phosphatidylglycerophosphatase and protein-tyrosine phosphatase dephosphorylates PGP to form phosphatidylglycerol (PG). Last, cardiolipin synthase catalyzes the synthesis of cardiolipin by transferring a phosphatidyl group from a second CDP-diacylglycerol to PG. It requires a divalent metal cation cofactor.

Proteins
Glycerol-3-phosphate dehydrogenase [NAD(+)], cytoplasmic (GPD1, P21695); 1-Acyl-sn-glycerol-3-phosphate acyltransferase epsilon (AGPAT5, Q9NUQ2); Phosphatidate cytidylyltransferase 2 (CDS2, O95674); CDP-diacylglycerol--glycerol-3-phosphate 3-phosphatidyltransferase, mitochondrial (PGS1, Q32NB8); Phosphatidylglycerophosphatase and protein-tyrosine phosphatase 1 (PTPMT1, Q8WUK0); Glycerol-3-phosphate acyltransferase

Genes in the diagram
GPAM

Metabolites
CDP-DG(15:0/16:0); Coenzyme A; Cytidine monophosphate; Cytidine triphosphate; Dihydroxyacetone phosphate; Glycerol 3-phosphate; Hydrogen Ion; LysoPA(15:0/0:0); NAD; NADH; PA(15:0/16:0); Pentadecanoyl-CoA; PG(16:0/16:0); PGP(15:0/16:0); Phosphate; Pyrophosphate; Water

Reactions among these elements
1. Dihydroxyacetone phosphate + NADH => Glycerol 3-phosphate + NAD; catalyst: Glycerol-3-phosphate dehydrogenase [NAD(+)], cytoplasmic (GPD1)
2. CDP-DG(15:0/16:0) + Glycerol 3-phosphate => PGP(15:0/16:0) + Cytidine monophosphate; catalyst: CDP-diacylglycerol--glycerol-3-phosphate 3-phosphatidyltransferase, mitochondrial
3. Pentadecanoyl-CoA + Glycerol 3-phosphate => Coenzyme A + LysoPA(15:0/0:0); catalyst: Glycerol-3-phosphate acyltransferase (GPAM), glycerol-3-phosphate acyltransferase

References
PMID 16678169, PMID 21173190, PMID 22409430, PMID 16460752, PMID 24549054, PMID 7772607, PMID 14702039, PMID 17974005